One subsystem of Path2Models BMID000000141478, a genome-scale metabolic model of Acinetobacter baumannii (strain ATCC 17978 / NCDC KC 755): 2 reactions and 9 genes.
The model assigns no subsystems; reactions are grouped by the KEGG pathway of their KEGG reaction, so a group may be only a fragment of its pathway. Arrows are two-way because the pipeline did not curate directions.

reaction | equation | compartment | EC | gene rule | PMID
Urea amidohydrolase | 2 H(+) + urea + H2O <=> CO(2) + 2 NH4(+) | intracellular | 3.5.1.5 | A1S_1012 or A1S_1013 or A1S_1014 or MetaCyc_GI0Q_1001_MONOMER or MetaCyc_GI0Q_1002_MONOMER | -
urea-1-carboxylate amidohydrolase | 3 H(+) + urea-1-carboxylate + H2O <=> 2 CO(2) + 2 NH4(+) | intracellular | 3.5.1.54 | A1S_1269 or A1S_1283 or MetaCyc_GI0Q_1265_MONOMER or MetaCyc_GI0Q_1266_MONOMER | -

Genes: A1S_1012, A1S_1013, A1S_1014, MetaCyc_GI0Q_1001_MONOMER, MetaCyc_GI0Q_1002_MONOMER, A1S_1269, A1S_1283, MetaCyc_GI0Q_1265_MONOMER, MetaCyc_GI0Q_1266_MONOMER

Subsystem: Atrazine degradation